YL45 (AGStecher/OMM12-Resource): L-lysine degradation X
Organism: Turicimonas muris
3 reactions and 2 genes.

1. L-lysine carboxy-lyase (cadaverine-forming), EC 4.1.1.18
   H+ + L-Lysine -> CO2 + Cadaverine  (cytosol)
   Genes: QQQ96121_1
   KEGG R00462; MetaNetX MNXR101256

2. 3-aminopropanal:NAD+ oxidoreductase, EC 1.2.1.3, 1.1.1.70
   2 H+ + NADH + beta-Alanine <-> H2O + NAD + 3-Aminopropanal  (cytosol)
   Genes: QQQ96963_1
   KEGG R00904; MetaNetX MNXR95748

3. 4-aminobutanal:NAD+ 1-oxidoreductase, EC 1.2.1.3, 1.1.1.70
   H2O + NAD + 4-Aminobutanal -> 2 H+ + NADH + GABA  (cytosol)
   Genes: QQQ96963_1
   KEGG R02549; MetaNetX MNXR95191

Genes: QQQ96121_1, QQQ96963_1